One subsystem of Gut microbiome atlas model msp_1639, a genome-scale metabolic model of Desulfovibrio sp. An276 (metagenomic species pangenome msp_1639): 8 reactions.
The model file names no subsystems; reactions are grouped by the subsystem or pathway that their identifiers have in BiGG, VMH, KEGG or MetaCyc, so a group may be only a fragment of its pathway.

1. 5-fluorouridine monophosphate:diphosphate, EC 2.4.2.10
   PRPP + 5-FU -> PPi + 5-Fluorouridine monophosphate  (cytosol)

2. 6-thioinosine 5'-monophosphate:diphosphate, EC 2.4.2.8
   PRPP + Mercaptopurine <-> PPi + 6-Thioinosine 5'-monophosphate  (cytosol)

3. 6-thioinosine 5'-monophosphate:NAD+ oxidoreductase, EC 1.1.1.205
   H2O + NAD + 6-Thioinosine 5'-monophosphate <-> NADH + H+ + 6-Thioxanthine 5'-monophosphate  (cytosol)

4. 6-methylthiopurine 5'-monophosphate ribonucleotide:diphosphate, EC 2.4.2.8
   PRPP + 6-Methylmercaptopurine -> PPi + 6-Methylthioinosine-5'-monophosphate  (cytosol)

5. 6-thioguanosine monophosphate:diphosphate, EC 2.4.2.8
   PRPP + Thioguanine <-> PPi + 6-Thioguanosine monophosphate  (cytosol)

6. capecitabine hydrolase, EC 3.1.1.1
   H2O + Capecitabine -> CO2 + 5'-Deoxy-5-fluorocytidine + 1-Pentanol  (cytosol)

7. rxn12028, EC 3.1.1.1
   H2O + Irinotecan -> H+ + SN-38 + 1,4'-Bipiperidine-1'-carboxylic acid  (cytosol)

8. rxn12030, EC 3.1.1.1
   H2O + NPC -> H+ + SN-38 + 4-Amino-1-piperidinecarboxylic acid  (cytosol)

Subsystem: Drug metabolism - other enzymes